One subsystem of Path2Models BMID000000142599, a genome-scale metabolic model of Gluconacetobacter diazotrophicus (strain ATCC 49037 / DSM 5601 / PAl5): 21 reactions and 43 genes.
The model assigns no subsystems; reactions are grouped by the KEGG pathway of their KEGG reaction, so a group may be only a fragment of its pathway. Arrows are two-way because the pipeline did not curate directions.

1. D-glucose-6-phosphate:NADP+ 1-oxidoreductase, EC 1.1.1.49
   H(+) + 6-O-phosphono-D-glucono-1,5-lactone + NADPH <-> NADP(+) + beta-D-glucose 6-phosphate(2-)  (intracellular)
   Genes: zwf [Gdia_2111] or zwf [Gdia_2351] or zwf [Gdia_3183] or MetaCyc_GJPS_295_MONOMER or MetaCyc_GJPS_1431_MONOMER or MetaCyc_GJPS_3232_MONOMER
   KEGG R00835, R02736

2. 6-phospho-D-gluconate:NADP+ 2-oxidoreductase (decarboxylating), EC 1.1.1.-, 1.1.1.44
   CO(2) + D-ribulose 5-phosphate(2-) + NADPH <-> 6-phosphonatooxy-D-gluconate + NADP(+)  (intracellular)
   Genes: gnd [Gdia_2350] or MetaCyc_GJPS_294_MONOMER or MetaCyc_GJPS_2205_MONOMER
   KEGG R01528

3. 6-phospho-D-gluconate:NADP+ 2-oxidoreductase, EC 1.1.1.43
   H(+) + 6-phospho-2-dehydro-D-gluconate(3-) + NADPH <-> 6-phosphonatooxy-D-gluconate + NADP(+)  (intracellular)
   Genes: MetaCyc_GJPS_3491_MONOMER
   KEGG R02034

4. Isocitrate:NADP+ oxidoreductase (decarboxylating), EC 1.1.1.42
   CO(2) + 2-oxoglutarate + NADPH <-> NADP(+) + isocitrate(3-)  (intracellular)
   Genes: GDIA_RS05560 [Gdia_1117] or GDIA_RS01105 [Gdia_0214]
   KEGG R00267

5. glutathione:NADP+ oxidoreductase, EC 1.6.4.2, 1.8.1.7
   H(+) + glutathione disulfide(2-) + NADPH <-> NADP(+) + 2 glutathione  (intracellular)
   Genes: gorA [Gdia_0434] or MetaCyc_GJPS_2254_MONOMER or MetaCyc_GJPS_2320_MONOMER
   KEGG R00115

6. glutathione:hydrogen-peroxide oxidoreductase, EC 1.11.1.9
   hydrogen peroxide + 2 glutathione <-> glutathione disulfide(2-) + 2 H2O  (intracellular)
   Genes: GDIA_RS01520 [Gdia_0297] or MetaCyc_GJPS_2114_MONOMER
   KEGG R00274

7. glutathione:lipid-hydroperoxide oxidoreductase, EC 1.11.1.12
   lipid + glutathione disulfide(2-) + 2 H2O <-> alkyl hydroperoxide + 2 glutathione  (intracellular)
   Genes: MetaCyc_GJPS_2114_MONOMER
   KEGG R03167

8. gamma-L-glutamyl-L-cysteine:glycine ligase (ADP-forming), EC 6.3.2.3
   H(+) + glutathione + ADP + phosphate <-> glycine + ATP + L-gamma-glutamyl-L-cysteinate(1-)  (intracellular)
   Genes: gshB [Gdia_0322] or MetaCyc_GJPS_2140_MONOMER
   KEGG R00497

9. L-glutamate:L-cysteine gamma-ligase (ADP-forming), EC 6.3.2.2
   H(+) + L-gamma-glutamyl-L-cysteinate(1-) + ADP + phosphate <-> ATP + L-cysteine zwitterion + L-glutamate  (intracellular)
   Genes: GDIA_RS15605 [Gdia_3114] or MetaCyc_GJPS_3309_MONOMER
   KEGG R00894

10. L-cysteinylglycine dipeptidase, EC 3.4.11.1, 3.4.11.2, 3.4.11.23, 3.4.13.-, 3.4.13.18, 3.4.13.3
   H2O + L-cysteinylglycine <-> glycine + L-cysteine zwitterion  (intracellular)
   Genes: GDIA_RS10925 [Gdia_2167] or GDIA_RS01295 [Gdia_0252] or GDIA_RS15295 [Gdia_3051]
   KEGG R00899

11. R04951, EC 3.4.11.1, 3.4.11.2, 3.4.11.23, 3.4.13.-
   H2O + R-S-Cysteinylglycine <-> S-alkyl-L-cysteine + glycine  (intracellular)
   Genes: GDIA_RS10925 [Gdia_2167] or GDIA_RS01295 [Gdia_0252] or GDIA_RS15295 [Gdia_3051]
   KEGG R04951

12. (5-Glutamyl)-peptide:amino-acid 5-glutamyltransferase, EC 2.3.2.2
   H2O + R-S-Glutathione <-> H(+) + R-S-Cysteinylglycine + L-glutamate  (intracellular)
   Genes: GDIA_RS01130 [Gdia_0219] or GDIA_RS02595 [Gdia_0514] or ggt [Gdia_2907]
   KEGG R03916

13. glutathione gamma-glutamylaminopeptidase, EC 2.3.2.2, 3.4.11.4, 3.4.19.13
   H2O + glutathione <-> L-cysteinylglycine + L-glutamate  (intracellular)
   Genes: GDIA_RS01130 [Gdia_0219] or GDIA_RS02595 [Gdia_0514] or ggt [Gdia_2907]
   KEGG R00494

14. glutathione:L-amino-acid 5-glutamyltransferase, EC 2.3.2.2
   H(+) + an L-amino acid + glutathione <-> 5-L-glutamyl amino acid + L-cysteinylglycine  (intracellular)
   Genes: GDIA_RS01130 [Gdia_0219] or GDIA_RS02595 [Gdia_0514] or ggt [Gdia_2907] or MetaCyc_GJPS_2033_MONOMER or MetaCyc_GJPS_2337_MONOMER or MetaCyc_GJPS_3530_MONOMER
   KEGG R01262

15. (5-L-Glutamyl)-L-amino-acid 5-glutamyltransferase (cyclizing), EC 2.3.2.4
   H(+) + an L-amino acid + 5-oxo-L-prolinate <-> 5-L-glutamyl amino acid  (intracellular)
   KEGG R03749

16. 5-oxo-L-proline amidohydrolase (ATP-hydrolysing), EC 3.5.2.9
   2 H2O + ATP + 5-oxo-L-prolinate <-> H(+) + ADP + L-glutamate + phosphate  (intracellular)
   Genes: MetaCyc_GJPS_204_MONOMER or MetaCyc_GJPS_205_MONOMER
   KEGG R00251

17. RX:glutathione R-transferase, EC 2.5.1.18
   hexyl group + R-S-Glutathione <-> glutathione + RX  (intracellular)
   Genes: fzlA [Gdia_0500] or GDIA_RS03010 [Gdia_0613] or GDIA_RS08465 [Gdia_1690] or GDIA_RS08550 [Gdia_1708] or GDIA_RS11640 [Gdia_2308] or GDIA_RS19710 [Gdia_2720] or GDIA_RS15830 [Gdia_3155] or GDIA_RS16035 [Gdia_3195]
   KEGG R03522

18. L-ornithine carboxy-lyase (putrescine-forming), EC 4.1.1.17
   H(+) + L-ornithinium(1+) <-> putrescine + CO(2)  (intracellular)
   Genes: GDIA_RS10365 [Gdia_2057] or MetaCyc_GJPS_1375_MONOMER
   KEGG R00670

19. S-adenosylmethioninamine:putrescine 3-aminopropyltransferase, EC 2.5.1.16
   H(+) + spermidine(3+) + 5'-S-methyl-5'-thioadenosine <-> putrescine + S-adenosylmethioninaminium  (intracellular)
   Genes: speE [Gdia_0536] or MetaCyc_GJPS_481_MONOMER or MetaCyc_GJPS_2359_MONOMER
   KEGG R01920

20. S-adenosylmethioninamine:spermidine 3-aminopropyltransferase, EC 2.5.1.16, 2.5.1.22
   H(+) + 5'-S-methyl-5'-thioadenosine + spermine(4+) <-> spermidine(3+) + S-adenosylmethioninaminium  (intracellular)
   Genes: speE [Gdia_0536] or MetaCyc_GJPS_2359_MONOMER
   KEGG R02869

21. S-adenosylmethioninamine:cadaverine 3-aminopropyltransferase, EC 2.5.1.16
   H(+) + 5'-S-methyl-5'-thioadenosine + aminopropylcadaverine <-> S-adenosylmethioninaminium + cadaverine  (intracellular)
   Genes: speE [Gdia_0536]
   KEGG R08359

Genes: gnd, MetaCyc_GJPS_294_MONOMER, MetaCyc_GJPS_2205_MONOMER, zwf, MetaCyc_GJPS_295_MONOMER, MetaCyc_GJPS_1431_MONOMER, MetaCyc_GJPS_3232_MONOMER, speE, MetaCyc_GJPS_481_MONOMER, MetaCyc_GJPS_2359_MONOMER, GDIA_RS10365, MetaCyc_GJPS_1375_MONOMER, GDIA_RS10925, GDIA_RS01295, GDIA_RS15295, GDIA_RS01130, GDIA_RS02595, ggt, GDIA_RS01520, MetaCyc_GJPS_2114_MONOMER, GDIA_RS05560, GDIA_RS01105, gshB, MetaCyc_GJPS_2140_MONOMER, GDIA_RS15605, MetaCyc_GJPS_3309_MONOMER, MetaCyc_GJPS_2033_MONOMER, MetaCyc_GJPS_2337_MONOMER, MetaCyc_GJPS_3530_MONOMER, fzlA, GDIA_RS03010, GDIA_RS08465, GDIA_RS08550, GDIA_RS11640, GDIA_RS19710, GDIA_RS15830, GDIA_RS16035, gorA, MetaCyc_GJPS_2254_MONOMER, MetaCyc_GJPS_2320_MONOMER, MetaCyc_GJPS_204_MONOMER, MetaCyc_GJPS_205_MONOMER, MetaCyc_GJPS_3491_MONOMER

Subsystem: Glutathione metabolism